A KEGG organism pathway
Organism: Chlamydia psittaci 84/55 (Prokaryotes > Bacteria > Chlamydiota > Chlamydia)
Derived from the reference map by orthology, which does not show that the pathway is active here.

Reactions
* L-Arginine => Agmatine. L-Arginine <=> Agmatine + CO2 (R00566, EC 4.1.1.19). Catalysed by arginine decarboxylase: aaxB (B595_0837).
* L-erythro-4-Hydroxyglutamate => (4R)-4-Hydroxy-2-oxoglutarate. L-erythro-4-Hydroxyglutamate + 2-Oxoglutarate <=> (4R)-4-Hydroxy-2-oxoglutarate + L-Glutamate (R05052, EC 2.6.1.1). Catalysed by aspartate aminotransferase: B595_0007.

The pathway described above: Arginine and proline metabolism - Chlamydia psittaci 84/55
KEGG pathway cpsb00330
Class: Metabolism > Amino acid metabolism
